AGORA 1.03 Lactobacillus coryniformis subsp. coryniformis CECT 5711: Purine synthesis
Organism: Lactobacillus coryniformis subsp. coryniformis CECT 5711
10 reactions and 13 genes.

- N6-(1,2-Dicarboxyethyl)-AMP <-> AMP + Fumarate in the cytosol. adenylsuccinate lyase (EC 4.3.2.2), encoded by g.25201.CDS.1653 or g.25201.CDS.1653.
- (S)-2-[5-Amino-1-(5-phospho-D-ribosyl)imidazole-4-carboxamido]succinate <-> 5-Amino-1-(5-Phospho-D-ribosyl)imidazole-4-carboxamide + Fumarate in the cytosol. adenylosuccinate lyase (EC 4.3.2.2), encoded by g.25201.CDS.1653 or g.25201.CDS.1653.
- 10-Formyltetrahydrofolate + 5-Amino-1-(5-Phospho-D-ribosyl)imidazole-4-carboxamide <-> 5-Formamido-1-(5-phospho-D-ribosyl)imidazole-4-carboxamide + 5,6,7,8-Tetrahydrofolate in the cytosol. Phosphoribosylaminoimidazolecarboxamide Formyltransferase (EC 2.1.2.3), encoded by g.25201.CDS.1045 and g.25201.CDS.1045.
- H2O + IMP <-> 5-Formamido-1-(5-phospho-D-ribosyl)imidazole-4-carboxamide in the cytosol. IMP Cyclohydrolase (EC 2.1.2.3, 3.5.4.10), encoded by g.25201.CDS.1045 and g.25201.CDS.1045.
- 10-Formyltetrahydrofolate + N1-(5-Phospho-D-ribosyl)glycinamide -> N2-Formyl-N1-(5-phospho-D-ribosyl)glycinamide + H+ + 5,6,7,8-Tetrahydrofolate in the cytosol. phosphoribosylglycinamide formyltransferase, irreversible, encoded by g.25201.CDS.1442 or g.25201.CDS.1442.
- ATP + N2-Formyl-N1-(5-phospho-D-ribosyl)glycinamide + L-glutamine + H2O -> ADP + 2-(Formamido)-N1-(5-phospho-D-ribosyl)acetamidine + L-glutamate(1-) + H+ + phosphate in the cytosol. Phosphoribosylformylglycinamidine Synthase (EC 6.3.5.3), encoded by g.25201.CDS.1601 and g.25201.CDS.1315 and g.25201.CDS.1977.
- ATP + 2-(Formamido)-N1-(5-phospho-D-ribosyl)acetamidine -> ADP + 5-amino-1-(5-phospho-D-ribosyl)imidazole + 2 H+ + phosphate in the cytosol. phosphoribosylaminoimidazole synthase (EC 6.3.3.1), encoded by g.25201.CDS.1789 or g.25201.CDS.1789.
- 5-amino-1-(5-phospho-D-ribosyl)imidazole + ATP + Bicarbonate -> 5-amino-1-(5-phospho-D-ribosyl)imidazole-4-carboxylate + ADP + H+ + phosphate in the cytosol. Phosphoribosylaminoimidazole carboxylase, encoded by (g.25201.CDS.1297 or g.25201.CDS.1933) and g.25201.CDS.1413.
- 5-amino-1-(5-phospho-D-ribosyl)imidazole-4-carboxylate + L-aspartate(1-) + ATP -> (S)-2-[5-Amino-1-(5-phospho-D-ribosyl)imidazole-4-carboxamido]succinate + ADP + H+ + phosphate in the cytosol. phosphoribosylaminoimidazolesuccinocarboxamide synthase (EC 6.3.2.6), encoded by g.25201.CDS.1177 or g.25201.CDS.1789.
- L-glutamine + H2O + 5-Phospho-alpha-D-ribose 1-diphosphate -> L-glutamate(1-) + Diphosphate + 5-Phospho-beta-D-ribosylamine in the cytosol. Glutamine Phosphoribosyldiphosphate Amidotransferase (EC 2.4.2.14), encoded by g.25201.CDS.1158 or g.25201.CDS.410.